Histidine metabolism in Lacticaseibacillus saniviri JCM 17471 = DSM 24301
Subsystem of Lactobacillus saniviri JCM 17471 = DSM 24301 (Tjmoutinho/Lactobacillus), a genome-scale metabolic model of Lacticaseibacillus saniviri JCM 17471 = DSM 24301. It holds 5 reactions and 9 genes.
The model file names no subsystems; reactions are grouped by the subsystem or pathway that their identifiers have in BiGG, VMH, KEGG or MetaCyc, so a group may be only a fragment of its pathway.

- H2O + L-histidinol-phosphate -> Phosphate + L-Histidinol in the cytosol. L-Histidinol-phosphate phosphohydrolase (EC 3.1.3.15), encoded by 1293598_._3_._peg_._1373.
- H2O + Anserine <-> beta-Alanine + 1-Methylhistidine in the cytosol. beta-Alanyl-N(pai)-methyl-L-histidine hydrolase (EC 3.4.13.20, 3.4.13.5), encoded by 1293598_._3_._peg_._977 or 1293598_._3_._peg_._978.
- H2O + N-Formyl-L-aspartate <-> L-Aspartate + Formate in the cytosol. N-Formyl-L-aspartate amidohydrolase (EC 3.5.1.15, 3.5.1.8), encoded by 1293598_._3_._peg_._2384.
- L-Glutamate + Formamide -> H2O + N-Formimino-L-glutamate in the cytosol. N-Formimino-L-glutamate formiminohydrolase (EC 3.5.3.8), encoded by 1293598_._3_._peg_._1841 or 1293598_._3_._peg_._1842.
- L-Glutamate + 5-Formiminotetrahydrofolate <-> Tetrahydrofolate + N-Formimino-L-glutamate in the cytosol. 5-Formiminotetrahydrofolate:L-glutamate N-formiminotransferase (EC 2.1.2.5), encoded by 1293598_._3_._peg_._1625 or 1293598_._3_._peg_._1626 or 1293598_._3_._peg_._1627.